Pathway: Acarbose and validamycin biosynthesis - Paracoccus sp. AK26
KEGG pathway paak00525
Organism: Paracoccus sp. AK26 (Prokaryotes > Bacteria > Alphaproteobacteria > Paracoccus)
Projected from a reference pathway through KEGG orthologs, so not all of it need apply to this organism.
Class: Metabolism > Biosynthesis of other secondary metabolites

## Reactions
D-Glucose 1-phosphate => dTDP-glucose. dTTP + D-Glucose 1-phosphate <=> Diphosphate + dTDP-glucose (R02328, EC 2.7.7.24). Catalysed by glucose-1-phosphate thymidylyltransferase: rfbA (FIU66_01585).
dTDP-glucose => dTDP-4-oxo-6-deoxy-D-glucose. dTDP-glucose <=> dTDP-4-oxo-6-deoxy-D-glucose + H2O (R06513, EC 4.2.1.46). Catalysed by dTDP-glucose 4,6-dehydratase: rfbB (FIU66_01575).

## Compounds on the reference map, across all species
D-Glucose 1-phosphate; dTDP-glucose; dTDP-4-amino-4,6-dideoxy-D-glucose; Acarbose; dTDP-4-oxo-6-deoxy-D-glucose; Validamycin A; 2-epi-5-epi-Valiolone; 2-epi-5-epi-Valiolone 7-phosphate; 5-epi-Valiolone 7-phosphate; 5-epi-Valiolone; 2-Keto-5-epi-valiolone; Valienone; Valienone 7-phosphate; Salbostatin; Cetoniacytone A; Validoxylamine A; alpha-D-Sedoheptulopyranose 7-phosphate; Acarbose 7IV-phosphate; 5-epi-Valiolol 7-phosphate; 1-epi-Valienol 7-phosphate; 1,7-Diphospho-1-epi-valienol; NDP-1-epi-valienol 7-phosphate; dTDP-acarviose-7-phosphate; 1-epi-Valienol 1-phosphate; NDP-1-epi-valienol; Salbostatin 6'-phosphate; Validamine 7-phosphate; Validone 7-phosphate; Validoxylamine A 7'-phosphate; 2-Amino-5-epi-valiolone; 2-Aminovalienone; Cetoniacytone B; Validamycin B; Valienol 1-phosphate; GDP-valienol; Valienol 7-phosphate

## Related pathways
Pentose phosphate pathway; Amino sugar and nucleotide sugar metabolism
